Cardiolipin Biosynthesis CL(i-13:0/i-20:0/i-24:0/a-17:0) (SMP0059822, PW060766)

Organism: Homo sapiens
Category: Disease

Description:
Cardiolipin (CL) is an important component of the inner mitochondrial membrane where it constitutes about 20% of the total lipid composition. It is essential for the optimal function of numerous enzymes that are involved in mitochondrial energy metabolism. (Wikipedia) Cardiolipin biosynthesis occurs mainly in the mitochondria, but there also exists an alternative synthesis route for CDP-diacylglycerol that takes place in the endoplasmic reticulum. This second route may supplement this pathway. All membrane-localized enzymes are coloured dark green in the image. First, dihydroxyacetone phosphate (or glycerone phosphate) from glycolysis is used by the cytosolic enzyme glycerol-3-phosphate dehydrogenase [NAD(+)] to synthesize sn-glycerol 3-phosphate. Second, the mitochondrial outer membrane enzyme glycerol-3-phosphate acyltransferase esterifies an acyl-group to the sn-1 position of sn-glycerol 3-phosphate to form 1-acyl-sn-glycerol 3-phosphate (lysophosphatidic acid or LPA). Third, the enzyme 1-acyl-sn-glycerol-3-phosphate acyltransferase converts LPA into phosphatidic acid (PA or 1,2-diacyl-sn-glycerol 3-phosphate) by esterifying an acyl-group to the sn-2 position of the glycerol backbone. PA is then transferred to the inner mitochondrial membrane to continue cardiolipin synthesis. Fourth, magnesium-dependent phosphatidate cytidylyltransferase catalyzes the conversion of PA into CDP-diacylglycerol. Fifth, CDP-diacylglycerol--glycerol-3-phosphate 3-phosphatidyltransferase synthesizes phosphatidylglycerophosphate (PGP). Sixth, phosphatidylglycerophosphatase and protein-tyrosine phosphatase dephosphorylates PGP to form phosphatidylglycerol (PG). Last, cardiolipin synthase catalyzes the synthesis of cardiolipin by transferring a phosphatidyl group from a second CDP-diacylglycerol to PG. It requires a divalent metal cation cofactor. Newly synthesized cardiolipins undergo remodeling, a process carried out by the enzyme tafazzin. A mutated tafazzin gene disrupts this post-synthetic remodeling and causes Barth syndrome (BTHS), an X-linked human disease (PMID: 16973164). BTHS patients seem to lack acyl specificity and consequently, many potential cardiolipin species can exist (PMID: 16226238).

Steps:
1. NADH + Dihydroxyacetone phosphate + Hydrogen Ion => NAD + Glycerol 3-phosphate; catalysed by Glycerol-3-phosphate dehydrogenase [NAD(+)], cytoplasmic (GPD1)
2. Isotridecanoyl-CoA + Glycerol 3-phosphate => Coenzyme A + LPA(i-13:0/0:0); catalysed by Glycerol-3-phosphate acyltransferase 1, mitochondrial (GPAM)
3. LPA(i-13:0/0:0) + Isoeicosanoyl-CoA => Coenzyme A + PA(i-13:0/i-20:0); catalysed by 1-acyl-sn-glycerol-3-phosphate acyltransferase epsilon (AGPAT5)
4. Cytidine triphosphate + PA(i-13:0/i-20:0) => CDP-DG(i-13:0/i-20:0) + Pyrophosphate; catalysed by Phosphatidate cytidylyltransferase 2 (CDS2); EC 2.7.7.41
5. CDP-DG(i-13:0/i-20:0) + Glycerol 3-phosphate => Cytidine monophosphate + PGP(i-13:0/i-20:0); catalysed by CDP-diacylglycerol--glycerol-3-phosphate 3-phosphatidyltransferase, mitochondrial (PGS1); EC 2.7.8.5
6. Water + PGP(i-13:0/i-20:0) => PG(i-13:0/i-20:0) + Phosphate; catalysed by Phosphatidylglycerophosphatase and protein-tyrosine phosphatase 1 (PTPMT1)
7. CDP-DG(i-24:0/a-17:0) + PG(i-13:0/i-20:0) => Cytidine monophosphate + CL(i-13:0/i-20:0/i-24:0/a-17:0); catalysed by Cardiolipin synthase (CRLS1)

Linked pathways:
Glycolysis via Dihydroxyacetone phosphate

Proteins:
Phosphatidate cytidylyltransferase 2 (CDS2, O95674); Cardiolipin synthase (CRLS1, Q9UJA2); CDP-diacylglycerol--glycerol-3-phosphate 3-phosphatidyltransferase, mitochondrial (PGS1, Q32NB8); Glycerol-3-phosphate acyltransferase 1, mitochondrial (GPAM, Q9HCL2); Glycerol-3-phosphate dehydrogenase [NAD(+)], cytoplasmic (GPD1, P21695); Phosphatidylglycerophosphatase and protein-tyrosine phosphatase 1 (PTPMT1, Q8WUK0); 1-acyl-sn-glycerol-3-phosphate acyltransferase epsilon (AGPAT5, Q9NUQ2)

Metabolites:
CDP-DG(i-13:0/i-20:0); CDP-DG(i-24:0/a-17:0); CL(i-13:0/i-20:0/i-24:0/a-17:0); Coenzyme A; Cytidine monophosphate; Cytidine triphosphate; Dihydroxyacetone phosphate; Glycerol 3-phosphate; Hydrogen Ion; Isoeicosanoyl-CoA; Isotridecanoyl-CoA; LPA(i-13:0/0:0); NAD; NADH; PA(i-13:0/i-20:0); PG(i-13:0/i-20:0); PGP(i-13:0/i-20:0); Phosphate; Pyrophosphate; Water

References:
PMID 16678169, PMID 21173190, PMID 22409430, PMID 18238778, PMID 16460752, PMID 24549054, PMID 7772607, PMID 14702039, PMID 17974005